AGORA2 Ruminococcus sp 5 1 39BFAA: Citric acid cycle
Organism: Ruminococcus sp 5 1 39BFAA
13 reactions and 12 genes.

reaction | equation | compartment | EC | gene rule | PMID
ACONT: Aconitase | Citrate <=> Isocitrate | cytosol | 4.2.1.3 | 457412.4.1355_2.peg | -
ICDHy: Isocitrate Dehydrogenase (NADP) | Isocitrate + NADP+ => 2-Oxoglutarate + CO2 + NADPH | cytosol | 1.1.1.42 | 457412.4.550_7.peg | -
OAASr: Oxaloacetate synthase, reversible | Citrate + CoA + H+ <=> Acetyl-CoA + H2O + Oxaloacetate | cytosol | 2.3.3.1, 2.3.3.3, 4.1.3.7 | 457412.4.271.peg or 457412.4.780.peg | -
MDH: Malate Dehydrogenase | L-malate + NAD+ <=> H+ + NADH + Oxaloacetate | cytosol | 1.1.1.299, 1.1.1.37 | 457412.4.1416_38.peg | -
PPCK: phosphoenolpyruvate carboxykinase | ATP + Oxaloacetate => ADP + CO2 + Phosphoenolpyruvate | cytosol | 4.1.1.49 | 457412.4.602_20.peg | -
SUCD4: succinate dehyrdogenase | FADH2 + Ubiquinone-8 <=> FAD + Ubiquinol-8 | cytosol | 1.3.99.1 | 457412.4.peg.445 and 457412.4.peg.446 | -
FRD2: fumarate reductase | Fumarate + Menaquinol 8 => Menaquinone 8 + Succinate | cytosol | 1.3.99.1 | 457412.4.445_23.peg or 457412.4.446_22.peg | -
SUCDimq: succinate dehydrogenase (irreversible) (menaquinone8) | Menaquinone 8 + Succinate => Fumarate + Menaquinol 8 | cytosol | - | 457412.4.447_30.peg | -
FRD3: fumarate reductase | 2-Demethylmenaquinol 8 + Fumarate => 2-Demethylmenaquinone 8 + Succinate | cytosol | 1.3.99.1 | 457412.4.445_23.peg or 457412.4.446_22.peg | -
SUCD1: succinate dehydrogenase | FAD + Succinate <=> FADH2 + Fumarate | cytosol | 1.3.5.2 | 457412.4.peg.445 and 457412.4.peg.446 | -
FRD7: fumarate reductase | Fumarate + Ubiquinol-8 => Ubiquinone-8 + Succinate | cytosol | 1.3.99.1 | - | -
SUCDi: succinate dehydrogenase (irreversible) | Ubiquinone-8 + Succinate => Fumarate + Ubiquinol-8 | cytosol | 1.3.5.2 | 457412.4.447_30.peg | -
FUM: Fumarase | Fumarate + H2O <=> L-malate | cytosol | 4.2.1.2 | 457412.4.3343_36.peg | -